Fatty acid elongation in Xylella fastidiosa (strain M23)
Subsystem of Path2Models BMID000000141017, a genome-scale metabolic model of Xylella fastidiosa (strain M23). It holds 2 reactions and 4 genes.
The model assigns no subsystems; reactions are grouped by the KEGG pathway of their KEGG reaction, so a group may be only a fragment of its pathway. Arrows are two-way because the pipeline did not curate directions.

1. Palmitoyl-CoA hydrolase, EC 3.1.2.2, 3.1.2.22
   H2O + palmitoyl-CoA <=> H(+) + palmitate + CoA  (intracellular)
   Genes: XfasM23_0306 or XfasM23_0222 or MetaCyc_GJJI_323_MONOMER
   KEGG R01274

2. (S)-Hydroxydecanoyl-CoA hydro-lyase, EC 4.2.1.17, 4.2.1.74
   H2O + trans-dec-2-enoyl-CoA <=> (S)-3-hydroxydecanoyl-CoA  (intracellular)
   Genes: MetaCyc_GJJI_423_MONOMER
   KEGG R04744